One subsystem of AGORA2 Escherichia coli P0304816 6, a genome-scale metabolic model of Escherichia coli P0304816 6, version 2.01: 35 reactions and 29 genes.

reaction | equation | compartment | EC | gene rule | PMID
5-deoxyadenosine nuclosidase | 5-Deoxyadenosine + H2O => 5-deoxyribose + Adenine | cytosol | - | - | -
Trans-aconitate methyltransferase | trans-Aconitate + S-Adenosyl-L-methionine => E-3-carboxy-2-pentenedioate 6-methyl ester + S-Adenosyl-L-homocysteine | cytosol | 2.1.1.144 | ECP03048166_RS21020 | -
acetylornithine transaminase | N(2)-acetyl-L-ornithine + 2-Oxoglutarate <=> 2-acetamido-5-oxopentanoate + L-glutamate | cytosol | 2.6.1.11 | 1116182.3.4694_7.peg | -
glutamate 5-kinase | ATP + L-glutamate => ADP + L-Glutamate 5-phosphate | cytosol | 2.7.2.11 | 1116182.3.710.peg | -
Glutamate-5-semialdehyde dehydrogenase, reversible | L-Glutamate 5-phosphate + H+ + NADPH <=> L-Glutamate 5-semialdehyde + NADP+ + phosphate | cytosol | 1.2.1.41 | 1116182.3.711.peg | -
ornithine transacetylase | N(2)-acetyl-L-ornithine + L-glutamate <=> N-acetyl-L-glutamate(2-) + Ornithine | cytosol | 2.3.1.35 | 1116182.3.4693_17.peg | -
acetylglutamate kinase | N-acetyl-L-glutamate(2-) + ATP => N-acetyl-L-gamma-glutamyl phosphate(3-) + ADP | cytosol | 2.7.2.8 | ECP03048166_RS23605 | -
Adenosylmethionine Decarboxylase | S-Adenosyl-L-methionine + H+ => S-Adenosylmethioninamine + CO2 | cytosol | 4.1.1.50 | ECP03048166_RS02930 | -
allophanate hydrolase | Allophanate + H2O + 3 H+ => 2 CO2 + 2 Ammonium | cytosol | 3.5.1.54 | ECP03048166_RS06035 and ECP03048166_RS06040 | -
amidase | 4-Guanidinobutanamide + H2O => 4-Guanidinobutanoate + Ammonium | cytosol | 3.5.1.4 | ECP03048166_RS03535 | -
amidase | H2O + 2-Phenylacetamide => Ammonium + phenylacetate | cytosol | 3.5.1.4 | ECP03048166_RS03535 | -
amidase | Acetamide + H2O => Acetate + Ammonium | cytosol | 3.5.1.4 | ECP03048166_RS03535 | -
amidase | Acrylamide + H2O => acrylate + Ammonium | cytosol | 3.5.1.4 | ECP03048166_RS03535 | -
arginine decarboxylase | L-arginine + H+ => agmatinium(2+) + CO2 | cytosol | 4.1.1.19 | ECP03048166_RS24415 or ECP03048166_RS18050 | -
agmatinase | agmatinium(2+) + H2O => Putrescine + Urea | cytosol | 3.5.3.11 | ECP03048166_RS18040 | -
Putrescine Transaminase | 2-Oxoglutarate + Putrescine => 4-Aminobutanal + L-glutamate | cytosol | 2.6.1.29 | ECP03048166_RS18805 | -
Arginine succinyltransferase | L-arginine + Succinyl-CoA => CoA + H+ + N2-Succinyl-L-arginine | cytosol | 2.3.1.109 | ECP03048166_RS11600 | -
Succinylarginine dihydrolase | 2 H2O + 2 H+ + N2-Succinyl-L-arginine => CO2 + 2 Ammonium + N2-Succinyl-L-ornithine | cytosol | 2.6.1.69 | ECP03048166_RS11590 | -
Succinylornithine transaminase | 2-Oxoglutarate + N2-Succinyl-L-ornithine => L-glutamate + N2-Succinyl-L-glutamate 5-semialdehyde | cytosol | 2.6.1.81 | ECP03048166_RS11605 | -
Succinylglutamic semialdehyde dehydrogenase | H2O + NAD+ + N2-Succinyl-L-glutamate 5-semialdehyde => 2 H+ + NADH + N2-Succinyl-L-glutamate | cytosol | 1.2.1.71 | ECP03048166_RS11595 | -
Succinylglutamate desuccinylase | H2O + N2-Succinyl-L-glutamate => L-glutamate + Succinate | cytosol | 3.5.1.96 | ECP03048166_RS11585 | -
Carbamate kinase | ATP + CO2 + Ammonium => ADP + Carbamoyl phosphate + 2 H+ | cytosol | - | ECP03048166_RS05155 or ECP03048166_RS04110 | -
L-Erythro-4-Hydroxyglutamate:2-Oxoglutarate Aminotransferase | 2-Oxoglutarate + erythro-4-hydroxy-L-glutamate(1-) => 4-hydroxy-2-oxoglutarate(2-) + L-glutamate | cytosol | 2.6.1.1 | ECP03048166_RS07300 | -
2-dehydro-3-deoxy-phosphogluconate aldolase | 4-hydroxy-2-oxoglutarate(2-) <=> glyoxylate + Pyruvate | cytosol | 4.1.2.14 | ECP03048166_RS12440 and ECP03048166_RS12440 | -
gamma-glutamyl-gamma aminobutyric acid dehydrogenase | gamma-glutamyl-gamma-butyraldehyde + H2O + NADP+ <=> gamma-glutamyl-gamma aminobutyric acid + 2 H+ + NADPH | cytosol | 1.2.1.- | ECP03048166_RS09890 | -
Gamma-glutamyl-gamma aminobutyric acid dehydrogenase, NAD | gamma-glutamyl-gamma-butyraldehyde + H2O + NAD+ <=> gamma-glutamyl-gamma aminobutyric acid + 2 H+ + NADH | cytosol | 1.2.1.- | ECP03048166_RS09890 | -
methylthioadenosine nucleosidase | 5-Methylthioadenosine + H2O => 5-Methylthio-D-ribose + Adenine | cytosol | 3.2.2.16 | ECP03048166_RS03130 and ECP03048166_RS03130 | -
L-ProlineNADP+ 5-oxidoreductase | NADP+ + L-proline <=> 1-Pyrroline-5-carboxylate + 2 H+ + NADPH | cytosol | 1.5.1.2 | ECP03048166_RS04440 | -
L-ProlineNAD+ 5-Oxidoreductase | NAD+ + L-proline => 1-Pyrroline-5-carboxylate + 2 H+ + NADH | cytosol | 1.5.1.2, 1.5.99.8 | ECP03048166_RS04440 | -
Proline Dehydrogenase | FAD + L-proline => 1-Pyrroline-5-carboxylate + FADH2 + H+ | cytosol | 1.5.-.-, 1.5.99.8 | ECP03048166_RS08120 | -
Proline dehydrogenase (trans-4-Hydroxy-L-proline) | trans-4-hydroxy-L-proline + FAD <=> L-1-Pyrroline-3-hydroxy-5-carboxylate + FADH2 + H+ | cytosol | 1.5.99.8 | ECP03048166_RS08120 | -
Glutathionylspermidine amidase | Glutathionylspermidine + H2O => Reduced glutathione + Spermidine | cytosol | 3.5.1.78 | ECP03048166_RS18385 | -
Glutathionylspermidine synthetase | ATP + Reduced glutathione + Spermidine => ADP + Glutathionylspermidine + H+ + phosphate | cytosol | 6.3.1.8 | ECP03048166_RS18385 | -
Spermidine acetyltransferase | Acetyl-CoA + Spermidine => N(1)-acetylspermidinium(2+) + CoA + H+ | cytosol | 2.3.1.57 | ECP03048166_RS10735 | -
Spermidine acetyltransferase (N8) | Acetyl-CoA + Spermidine => CoA + H+ + N(8)-acetylspermidinium(2+) | cytosol | 2.3.1.57, 2.6.1.29 | ECP03048166_RS10735 | -

Subsystem: Arginine and proline metabolism